One subsystem of AGORA2 Streptococcus oralis SK304, a genome-scale metabolic model of Streptococcus oralis SK304, version 2.01: 14 reactions and 19 genes.

1. 5-Hydroxy-L-Tryptophan Decarboxy-Lyase, EC 4.1.1.28
   5-hydroxy-L-tryptophan + H+ => CO2 + Serotonin  (cytosol)
   Genes: HMPREF1125_RS09860 or WP_000058151.1

2. 5-Hydroxykynurenamine Decarboxy-Lyase, EC 4.1.1.28
   5-hydroxykynurenine + H+ => 5-Hydroxykynurenamine + CO2  (cytosol)
   Genes: HMPREF1125_RS09860 or WP_000058151.1

3. Acetyl Coenzyme A C-Acetyltransferase, EC 2.3.1.9
   2 Acetyl-CoA <=> Acetoacetyl-CoA + CoA  (cytosol)
   Genes: HMPREF1125_RS11265 or (WP_000656061.1 or HMPREF1125_RS11265)

4. anthranilate synthase, EC 4.1.3.27
   chorismate + L-glutamine => anthranilate + L-glutamate + H+ + Pyruvate  (cytosol)
   Genes: 1161421.3.97_2.peg or 1161421.3.98_1.peg

5. anthranilate phosphoribosyltransferase, EC 2.4.2.18
   anthranilate + 5-Phospho-alpha-D-ribose 1-diphosphate => Diphosphate + N-(5-Phospho-D-ribosyl)anthranilate  (cytosol)
   Genes: 1161421.3.96_5.peg

6. phosphoribosylanthranilate isomerase, EC 5.3.1.24
   N-(5-Phospho-D-ribosyl)anthranilate <=> 1-(2-Carboxyphenylamino)-1-deoxy-D-ribulose 5-phosphate  (cytosol)
   Genes: 1161421.3.94_6.peg

7. indole-3-glycerol-phosphate synthase, EC 4.1.1.48
   1-(2-Carboxyphenylamino)-1-deoxy-D-ribulose 5-phosphate + H+ => C-(3-Indolyl)-glycerol 3-phosphate + CO2 + H2O  (cytosol)
   Genes: 1161421.3.95_9.peg

8. tryptophan synthase (indoleglycerol phosphate), EC 4.2.1.20
   C-(3-Indolyl)-glycerol 3-phosphate + L-serine => Glyceraldehyde 3-phosphate + H2O + L-tryptophan  (cytosol)
   Genes: 1161421.3.92_10.peg or 1161421.3.93_11.peg or 1161421.3.99_11.peg

9. (1S,2R)-1-C-(indol-3-yl)glycerol 3-phosphate, EC 4.2.1.20
   C-(3-Indolyl)-glycerol 3-phosphate <=> Glyceraldehyde 3-phosphate + Indole  (cytosol)
   Genes: HMPREF1125_RS03010 and (HMPREF1125_RS0102080 or HMPREF1125_RS03015)

10. tryptophan synthase (indole), EC 4.2.1.122, 4.2.1.20
   Indole + L-serine => H2O + L-tryptophan  (cytosol)
   Genes: (HMPREF1125_RS03015 or HMPREF1125_RS0102080) and HMPREF1125_RS03010

11. L-Tryptophan Decarboxy-Lyase, EC 4.1.1.28
   H+ + L-tryptophan => CO2 + Tryptamine  (cytosol)
   Genes: WP_000058151.1 or HMPREF1125_RS09860

12. anthranilate synthase 2, EC 4.1.3.27
   chorismate + Ammonium => anthranilate + H2O + H+ + Pyruvate  (cytosol)
   Genes: HMPREF1125_RS03040 and HMPREF1125_RS03035

13. 5-(2-Formylethyl)-4,6-dihydroxypicolinate: NADP+ Oxidoreductase
   5-(beta-Formylethyl)-4,6-dihydroxypicolinate + H2O + NADP+ <=> 5-(beta-Carboxyethyl)-4,6-dihydroxypicolinate + 2 H+ + NADPH  (cytosol)
   Genes: HMPREF1125_RS09400 or WP_000542486.1

14. 5-(2-Formylethyl)-4,6-dihydroxypicolinate: NAD+ Oxidoreductase
   5-(beta-Formylethyl)-4,6-dihydroxypicolinate + H2O + NAD+ <=> 5-(beta-Carboxyethyl)-4,6-dihydroxypicolinate + 2 H+ + NADH  (cytosol)
   Genes: HMPREF1125_RS09400 or WP_000542486.1

Genes: HMPREF1125_RS09860, WP_000058151.1, HMPREF1125_RS11265, WP_000656061.1, 1161421.3.96_5.peg, 1161421.3.97_2.peg, 1161421.3.98_1.peg, HMPREF1125_RS03040, HMPREF1125_RS03035, HMPREF1125_RS09400, WP_000542486.1, 1161421.3.95_9.peg, 1161421.3.94_6.peg, 1161421.3.92_10.peg, 1161421.3.93_11.peg, 1161421.3.99_11.peg, HMPREF1125_RS03015, HMPREF1125_RS0102080, HMPREF1125_RS03010

Subsystem: Tryptophan metabolism